One subsystem of 40041.89 (emmamglass/PATHGENN), a genome-scale metabolic model of Streptococcus equi subsp. zooepidemicus: 3 reactions and 5 genes.
The model file names no subsystems; reactions are grouped by the subsystem or pathway that their identifiers have in BiGG, VMH, KEGG or MetaCyc, so a group may be only a fragment of its pathway.
Gene identifiers with a prefix, such as sezo:SeseC_00434, appear to be sequence matches in KEGG and can belong to other species.

reaction | equation | compartment | EC | gene rule | PMID
ALAR | L-Alanine ⇌ D-Alanine | cytosol | 5.1.1.1 | sezo:SeseC_00434 | -
D-Alanine:poly(ribitol phosphate) ligase (AMP-forming) | (Ribitol phosphate)n + ATP + D-Alanine ⇌ O-D-Alanyl-poly(ribitol phosphate) + PPi + AMP + H+ | cytosol | 6.1.1.13 | seu:SEQ_1453 or sez:Sez_1269 or pcc:PCC21_006030 | -
ALAALAr | ATP + 2 D-Alanine → ADP + Phosphate + H+ + Ala-Ala | cytosol | 6.3.2.4 | seu:SEQ_0662 | -

Genes: sezo:SeseC_00434, seu:SEQ_1453, sez:Sez_1269, pcc:PCC21_006030, seu:SEQ_0662

Subsystem: D-Alanine metabolism